KBase model GCF_001267155.1: Inorganic Ion Transport and Metabolism
Organism: Spiroplasma litorale
5 reactions and 6 genes.
The model file names no subsystems; reactions are grouped by the subsystem or pathway that their identifiers have in BiGG, VMH, KEGG or MetaCyc, so a group may be only a fragment of its pathway.

- H2O [cytosol] + ATP [cytosol] + Cd2+ [cytosol] => ADP [cytosol] + Phosphate [cytosol] + H+ [cytosol] + Cd2+ [extracellular space]. Cadmium-translocating P-type ATPase (EC 3.6.3.3, 3.6.3.46, 3.A.3.-.-), encoded by SLITO_RS02250 and SLITO_RS03475 and SLITO_RS03480.
- H2O [cytosol] + ATP [cytosol] + Phosphate [extracellular space] <=> ADP [cytosol] + 2 Phosphate [cytosol] + H+ [cytosol]. phosphate-transporting ATPase (EC 3.6.3.27, 3.A.1.7.-, 7.3.2.1), encoded by SLITO_RS01135 and SLITO_RS01140 and SLITO_RS01145.
- H2O [cytosol] + ATP [cytosol] + fe3 [extracellular space] => ADP [cytosol] + Phosphate [cytosol] + H+ [cytosol] + fe3 [cytosol]. ATP phosphohydrolase (ferric-ion-transporting) (EC 3.6.3.30, 7.2.2.e), no gene assigned.
- H2O [cytosol] + ATP [cytosol] + Hg2+ [cytosol] => ADP [cytosol] + Phosphate [cytosol] + H+ [cytosol] + Hg2+ [extracellular space]. Mercury (Hg+2) ABC transporter, encoded by SLITO_RS02250 and SLITO_RS03475 and SLITO_RS03480.
- Sulfate + H+ => 2 O2 + H2S in the cytosol. Hydrogen sulfide oxidation, no gene assigned.